Glycolysis/gluconeogenesis in Escherichia coli FDA505
Subsystem of AGORA2 Escherichia coli FDA505, a genome-scale metabolic model of Escherichia coli FDA505, version 2.01. It holds 38 reactions and 63 genes.

reaction | equation | compartment | EC | gene rule | PMID
6-phospho-beta-glucosidase | Water + Salicin 6-phosphate → 2-(Hydroxymethyl)phenol + D-Glucose 6-phosphate | cytosol | 3.2.1.86 | ECFDA505_RS07790 or WP_000110348.1 or WP_001301828.1 or WP_000078748.1 | -
alpha-D-Glucose 6-phosphate ketol-isomerase | D-Glucose 6-phosphate ⇌ beta-D-glucose 6-phosphate | cytosol | 5.3.1.9 | ECFDA505_RS01940 or WP_000789986.1 | -
beta-D-Glucose 6-phosphate ketol-isomerase | beta-D-glucose 6-phosphate ⇌ D-Fructose 6-phosphate | cytosol | 5.3.1.9 | WP_000789986.1 or ECFDA505_RS01940 | -
Phosphofructokinase | ATP + D-Fructose 6-phosphate → ADP + D-Fructose 1,6-bisphosphate + proton | cytosol | 2.7.1.11 | 1005471.3.2236_23.peg or 1005471.3.4704_22.peg | -
Fructose-Bisphosphate Aldolase | D-Fructose 1,6-bisphosphate ⇌ Dihydroxyacetone phosphate + Glyceraldehyde 3-phosphate | cytosol | 4.1.2.13 | 1005471.3.2694_4.peg or 1005471.3.3608_5.peg or 1005471.3.4172_5.peg | -
Triose-Phosphate Isomerase | Dihydroxyacetone phosphate ⇌ Glyceraldehyde 3-phosphate | cytosol | 5.3.1.1 | 1005471.3.4707_45.peg | -
Glyceraldehyde-3-Phosphate Dehydrogenase | Glyceraldehyde 3-phosphate + Nicotinamide adenine dinucleotide + hydrogenphosphate ⇌ 3-Phospho-D-glyceroyl phosphate + proton + Nicotinamide adenine dinucleotide - reduced | cytosol | 1.2.1.12, 1.2.1.59 | - | -
Acylphosphatase | 3-Phospho-D-glyceroyl phosphate + Water → 3-Phospho-D-glycerate + proton + hydrogenphosphate | cytosol | 3.6.1.7 | ECFDA505_RS19530 | -
Phosphoglycerate Kinase | 3-Phospho-D-glycerate + ATP ⇌ 3-Phospho-D-glyceroyl phosphate + ADP | cytosol | 2.7.2.3 | 1005471.3.3609_30.peg | -
Diphosphoglyceromutase | 3-Phospho-D-glyceroyl phosphate ⇌ 2,3-bisphosphonato-D-glycerate(5-) + proton | cytosol | 5.4.2.4 | ECFDA505_RS12095 or ECFDA505_RS12170 | -
Phosphoglycerate Mutase | D-Glycerate 2-phosphate ⇌ 3-Phospho-D-glycerate | cytosol | 5.4.2.1, 5.4.2.11, 5.4.2.12 | 1005471.3.4360_34.peg or 1005471.3.5182_33.peg or 1005471.3.852_33.peg | -
Fructose-Bisphosphatase | D-Fructose 1,6-bisphosphate + Water → D-Fructose 6-phosphate + hydrogenphosphate | cytosol | 3.1.3.11 | 1005471.3.3618_10.peg or 1005471.3.4713_10.peg or 1005471.3.5030_8.peg | -
Glucose-6-Phosphate Isomerase | D-Glucose 6-phosphate ⇌ D-Fructose 6-phosphate | cytosol | 5.3.1.9 | 1005471.3.4815_27.peg | -
phosphoglucomutase | beta D-Glucose 1-phosphate ⇌ beta-D-glucose 6-phosphate | cytosol | 5.4.2.2 | (WP_000775783.1 or ECFDA505_RS15915) or (ECFDA505_RS15915 or WP_000775783.1) | -
Phosphoglucomutase | D-Glucose 1-phosphate ⇌ D-Glucose 6-phosphate | cytosol | 5.4.2.2, 5.4.2.5, 5.4.2.8 | ECFDA505_RS21130 or (ECFDA505_RS15915 or WP_000775783.1) | -
Salicin 6 phosphate glucohydrolase | Water + Salicin 6-phosphate → 2-(Hydroxymethyl)phenol + beta-D-glucose 6-phosphate | cytosol | 3.2.1.86 | ECFDA505_RS08750 or (WP_001301828.1 or WP_000078748.1 or WP_000110348.1 or ECFDA505_RS07790) or (ECFDA505_RS07790 or WP_000110348.1 or WP_000078748.1 or WP_001301828.1) | -
Arbutin 6-phosphate glucohydrolase | Arbutin 6-phosphate + Water → D-Glucose 6-phosphate + Hydroquinone | cytosol | 3.2.1.86 | WP_000110348.1 or ECFDA505_RS07790 or WP_000078748.1 or WP_001301828.1 | -
Arbutin 6-phosphate glucohydrolase | Arbutin 6-phosphate + Water → beta-D-glucose 6-phosphate + Hydroquinone | cytosol | 3.2.1.86 | ECFDA505_RS08750 or (WP_000078748.1 or WP_001301828.1 or ECFDA505_RS07790 or WP_000110348.1) or (WP_000078748.1 or WP_001301828.1 or ECFDA505_RS07790 or WP_000110348.1) | -
alpha-D-Hexose 1-phosphate 1,6-phosphomutase | alpha-D-Hexose 1-phosphate ⇌ alpha-D-Hexose 6-phosphate | cytosol | - | ECFDA505_RS15915 or WP_000775783.1 | -
alcohol dehydrogenase (ethanol) | Ethanol + Nicotinamide adenine dinucleotide ⇌ Acetaldehyde + proton + Nicotinamide adenine dinucleotide - reduced | cytosol | 1.1.1.1, 1.1.1.71 | (ECFDA505_RS22820 or ECFDA505_RS04245 or ECFDA505_RS04750 or ECFDA505_RS16740 or ECFDA505_RS00770) or (ECFDA505_RS04245 or ECFDA505_RS22820 or ECFDA505_RS00770 or ECFDA505_RS16740 or ECFDA505_RS04750) | -
Aldehyde Dehydrogenase (Acetaldehyde, NAD) | Acetaldehyde + Water + Nicotinamide adenine dinucleotide → Acetate + 2 proton + Nicotinamide adenine dinucleotide - reduced | cytosol | 1.2.1.3, 1.2.1.5 | WP_000153502.1 or WP_000048659.1 or WP_001075665.1 or WP_000115947.1 or WP_001301920.1 | -
Acetyl Coenzyme A Synthetase | Acetate + ATP + Coenzyme A → Acetyl-CoA + AMP + Diphosphate | cytosol | 6.2.1.1 | WP_000078217.1 or ECFDA505_RS01720 | -
pyruvate dehydrogenase (dihydrolipoamide) reversible | S-Acetyldihydrolipoamide + Coenzyme A ⇌ Acetyl-CoA + dihydrolipoamide | cytosol | 2.3.1.12 | ECFDA505_RS24000 | -
pyruvate dehydrogenase (dihydrolipoamide dehydrogenase) | dihydrolipoamide + Nicotinamide adenine dinucleotide → proton + lipoamide + Nicotinamide adenine dinucleotide - reduced | cytosol | 1.8.1.4 | ECFDA505_RS23995 or ECFDA505_RS23995 or ECFDA505_RS22965 | -
aldehyde dehydrogenase D glyceraldehyde NAD | D-Glyceraldehyde + Water + Nicotinamide adenine dinucleotide → D-glycerate + 2 proton + Nicotinamide adenine dinucleotide - reduced | cytosol | - | WP_001301920.1 or WP_000115947.1 or WP_001075665.1 or WP_000048659.1 or WP_000153502.1 | -
6-phospho-beta-glucosidase | 6-Phospho-beta-D-glucosyl-(1,4)-D-glucose + Water → D-Glucose 6-phosphate + D-glucose | cytosol | 3.2.1.86 | (ECFDA505_RS07790 or WP_000110348.1 or WP_000078748.1 or WP_001301828.1) or (WP_000110348.1 or ECFDA505_RS07790 or WP_001301828.1 or WP_000078748.1) | -
aldose 1-epimerase (glucose), reversible | beta D-glucose ⇌ D-glucose | cytosol | 5.1.3.3 | (ECFDA505_RS20785 or WP_001167549.1) or ECFDA505_RS20770 | -
Hexokinase (D-Glucose:ATP) | ATP + D-glucose → ADP + D-Glucose 6-phosphate + proton | cytosol | 2.7.1.1, 2.7.1.2 | ECFDA505_RS10190 or WP_000170346.1 | -
Enolase | D-Glycerate 2-phosphate ⇌ Water + Phosphoenolpyruvate | cytosol | 4.2.1.11 | 1005471.3.3440_3.peg | -
Pyruvate Kinase | ADP + proton + Phosphoenolpyruvate → ATP + Pyruvate | cytosol | 2.7.1.40 | 1005471.3.2187_36.peg or 1005471.3.2380_36.peg | -
L-Lactate Dehydrogenase | L-lactate + Nicotinamide adenine dinucleotide ⇌ proton + Nicotinamide adenine dinucleotide - reduced + Pyruvate | cytosol | 1.1.1.27 | ECFDA505_RS04165 or ECFDA505_RS04165 | -
phosphoenolpyruvate synthase | ATP + Water + Pyruvate → AMP + 2 proton + Phosphoenolpyruvate + hydrogenphosphate | cytosol | 2.7.9.2 | ECFDA505_RS14085 or WP_000069324.1 | -
fructose-1-phosphate kinase | ATP + D-Fructose 1-phosphate → ADP + D-Fructose 1,6-bisphosphate + proton | cytosol | 2.7.1.56 | ((WP_000091263.1 or ECFDA505_RS11405) and unknown gene) or (ECFDA505_RS20780 or WP_000053415.1) | -
Glucose-1-phosphatase, irreversible | D-Glucose 1-phosphate + Water → D-glucose + hydrogenphosphate | cytosol | - | ECFDA505_RS18970 | -
glucose-1-phosphate adenylyltransferase | ATP + D-Glucose 1-phosphate + proton → ADP alpha-D-glucoside(2-) + Diphosphate | cytosol | 2.7.7.27 | unknown gene and (ECFDA505_RS05375 or WP_000253975.1) | -
ATPD-glucose 6-phosphotransferase | ATP + beta D-glucose → ADP + beta-D-glucose 6-phosphate + proton | cytosol | 2.7.1.1 | WP_000170346.1 or ECFDA505_RS10190 | -
3-Phospho-D-erythronate hydro-lyase | 3-Phospho-D-erythronate ⇌ Water + Phosphoenol-4-deoxy-3-tetrulosonate | cytosol | - | ECFDA505_RS10970 or WP_001255621.1 | -
Phosphofructokinase | ATP + D-Tagatose 6-phosphate → ADP + proton + D-Tagatose 1,6-biphosphate | cytosol | 2.7.1.11 | (unknown gene and (WP_000091263.1 or ECFDA505_RS11405)) or ECFDA505_RS02495 or (WP_000053415.1 or ECFDA505_RS20780) | -